Cardiolipin Biosynthesis CL(18:2(9Z,12Z)/16:1(9Z)/20:4(5Z,8Z,11Z,14Z)/18:2(9Z,12Z)) (SMP0079497, PW080513)

Organism: Bos taurus
Category: Metabolic

Steps:
1. NADH + Dihydroxyacetone phosphate + Hydrogen Ion => NAD + Glycerol 3-phosphate; catalyst: Glycerol-3-phosphate dehydrogenase [NAD(+)], cytoplasmic (GPD1)
2. Linoleoyl-CoA + Glycerol 3-phosphate => Coenzyme A + LPA(18:2(9Z,12Z)/0:0); catalyst: Dihydroxyacetone phosphate acyltransferase (GNPAT)
3. LPA(18:2(9Z,12Z)/0:0) + Palmitoleyl-CoA => Coenzyme A + PA(18:2(9Z,12Z)/16:1(9Z)); catalyst: 1-acyl-sn-glycerol-3-phosphate acyltransferase delta (AGPAT4)
4. Transport: PA(18:2(9Z,12Z)/16:1(9Z)) [Mitochondrial Outer Membrane] => PA(18:2(9Z,12Z)/16:1(9Z)) [Mitochondrial Inner Membrane]
5. Cytidine triphosphate + PA(18:2(9Z,12Z)/16:1(9Z)) => CDP-DG(18:2(9Z,12Z)/16:1(9Z)) + Pyrophosphate; catalyst: Phosphatidate cytidylyltransferase 2 (CDS2); EC 2.7.7.41
6. CDP-DG(18:2(9Z,12Z)/16:1(9Z)) + Glycerol 3-phosphate => Cytidine monophosphate + PGP(18:2(9Z,12Z)/16:1(9Z)); catalyst: CDP-diacylglycerol--glycerol-3-phosphate 3-phosphatidyltransferase, mitochondrial (PGS1); EC 2.7.8.5
7. Water + PGP(18:2(9Z,12Z)/16:1(9Z)) => PG(18:2(9Z,12Z)/16:1(9Z)) + Phosphate; catalyst: Protein tyrosine phosphatase, mitochondrial 1 (PTPMT1)
8. PG(18:2(9Z,12Z)/16:1(9Z)) + CDP-DG(20:4(5Z,8Z,11Z,14Z)/18:2(9Z,12Z)) => Cytidine monophosphate + CL(18:2(9Z,12Z)/16:1(9Z)/20:4(5Z,8Z,11Z,14Z)/18:2(9Z,12Z)); catalyst: CRLS1 protein (CRLS1)

Linked pathways:
Glycolysis via Dihydroxyacetone phosphate

Proteins:
Glycerol-3-phosphate dehydrogenase [NAD(+)], cytoplasmic (GPD1, Q5EA88); Phosphatidate cytidylyltransferase 2 (CDS2, A0JNC1); Dihydroxyacetone phosphate acyltransferase (GNPAT, A4IF87); CDP-diacylglycerol--glycerol-3-phosphate 3-phosphatidyltransferase, mitochondrial (PGS1, Q2KJ28); CRLS1 protein (CRLS1, A5PJS7); Protein tyrosine phosphatase, mitochondrial 1 (PTPMT1, Q2NKZ7); 1-acyl-sn-glycerol-3-phosphate acyltransferase delta (AGPAT4, Q5E9R2)

Metabolites:
CDP-DG(18:2(9Z,12Z)/16:1(9Z)); CDP-DG(20:4(5Z,8Z,11Z,14Z)/18:2(9Z,12Z)); CL(18:2(9Z,12Z)/16:1(9Z)/20:4(5Z,8Z,11Z,14Z)/18:2(9Z,12Z)); Coenzyme A; Cytidine monophosphate; Cytidine triphosphate; Dihydroxyacetone phosphate; Glycerol 3-phosphate; Hydrogen Ion; LPA(18:2(9Z,12Z)/0:0); Linoleoyl-CoA; NAD; NADH; PA(18:2(9Z,12Z)/16:1(9Z)); PG(18:2(9Z,12Z)/16:1(9Z)); PGP(18:2(9Z,12Z)/16:1(9Z)); Palmitoleyl-CoA; Phosphate; Pyrophosphate; Water

Summary:
Cardiolipin (CL) is an important component of the inner mitochondrial membrane where it constitutes about 20% of the total lipid composition. It is essential for the optimal function of numerous enzymes that are involved in mitochondrial energy metabolism. (Wikipedia) Cardiolipin biosynthesis occurs mainly in the mitochondria, but there also exists an alternative synthesis route for CDP-diacylglycerol that takes place in the endoplasmic reticulum. This second route may supplement this pathway. All membrane-localized enzymes are coloured dark green in the image. First, dihydroxyacetone phosphate (or glycerone phosphate) from glycolysis is used by the cytosolic enzyme glycerol-3-phosphate dehydrogenase [NAD(+)] to synthesize sn-glycerol 3-phosphate. Second, the mitochondrial outer membrane enzyme glycerol-3-phosphate acyltransferase esterifies an acyl-group to the sn-1 position of sn-glycerol 3-phosphate to form 1-acyl-sn-glycerol 3-phosphate (lysophosphatidic acid or LPA). Third, the enzyme 1-acyl-sn-glycerol-3-phosphate acyltransferase converts LPA into phosphatidic acid (PA or 1,2-diacyl-sn-glycerol 3-phosphate) by esterifying an acyl-group to the sn-2 position of the glycerol backbone. PA is then transferred to the inner mitochondrial membrane to continue cardiolipin synthesis. Fourth, magnesium-dependent phosphatidate cytidylyltransferase catalyzes the conversion of PA into CDP-diacylglycerol. Fifth, CDP-diacylglycerol--glycerol-3-phosphate 3-phosphatidyltransferase synthesizes phosphatidylglycerophosphate (PGP). Sixth, phosphatidylglycerophosphatase and protein-tyrosine phosphatase dephosphorylates PGP to form phosphatidylglycerol (PG). Last, cardiolipin synthase catalyzes the synthesis of cardiolipin by transferring a phosphatidyl group from a second CDP-diacylglycerol to PG. It requires a divalent metal cation cofactor.